ROS detoxification in Enterococcus faecalis T11
Subsystem of AGORA2 Enterococcus faecalis T11, a genome-scale metabolic model of Enterococcus faecalis T11, version 2.01. It holds 3 reactions and 7 genes.

1. Superoxide Dismutase, EC 1.15.1.1
   2 H+ + 2 superoxide → Hydrogen peroxide + O2  (cytosol)
   Genes: EFMG_RS06095 or WP_002361201.1

2. hydrogen peroxide reductase (thioredoxin), EC 1.11.1.7
   Hydrogen peroxide + Reduced thioredoxin → 2 H2O + Oxidized thioredoxin  (cytosol)
   Genes: EFMG_RS11140 or WP_002379308.1 or WP_002361283.1

3. Hydrogen-Peroxide:Hydrogen-Peroxide Oxidoreductase Ec:1.11.1.6
   2 Hydrogen peroxide → 2 H2O + O2  (cytosol)
   Genes: (EFMG_RS11725 or WP_002379460.1) or (EFMG_RS11725 or WP_002379460.1)